Transport, periplasmatic in Citrobacter nov ERR2221352 (part 2 of 2)
Subsystem of AGORA2 Citrobacter nov ERR2221352, a genome-scale metabolic model of Citrobacter nov ERR2221352, version 2.01. It holds 390 reactions.

- ATP [cytosol] + Glycyl-L-glutamate [periplasm] + H2O [cytosol] -> ADP [cytosol] + Glycyl-L-glutamate [cytosol] + H+ [cytosol] + phosphate [cytosol]. Glycyl-L-glutamate transport via ABC system, periplasmatic, no gene assigned.
- Glycylleucine [extracellular space] <-> Glycylleucine [periplasm]. Glycylleucine diffusion extracellular to periplasm, no gene assigned.
- Glycylleucine [periplasm] + H+ [periplasm] -> Glycylleucine [cytosol] + H+ [cytosol]. Transport of Glycylleucine by the Apical Pept1 Amino Acid Transporters, periplasmatic, no gene assigned.
- Glycyl-L-methionine [extracellular space] <-> Glycyl-L-methionine [periplasm]. Glycyl-L-methionine diffusion extracellular to periplasm, no gene assigned.
- ATP [cytosol] + Glycyl-L-methionine [periplasm] + H2O [cytosol] -> ADP [cytosol] + Glycyl-L-methionine [cytosol] + H+ [cytosol] + phosphate [cytosol]. Glycyl-L-methionine transport via ABC system, periplasmatic, no gene assigned.
- Glycylphenylalanine [extracellular space] <-> Glycylphenylalanine [periplasm]. Glycylphenylalanine diffusion extracellular to periplasm, no gene assigned.
- ATP [cytosol] + Glycylphenylalanine [periplasm] + H2O [cytosol] -> ADP [cytosol] + Glycylphenylalanine [cytosol] + H+ [cytosol] + phosphate [cytosol]. Glycyl-L-phenylalanine transport via ABC system, periplasmatic, no gene assigned.
- Glycylproline [extracellular space] <-> Glycylproline [periplasm]. Glycylproline diffusion extracellular to periplasm, no gene assigned.
- ATP [cytosol] + Glycylproline [periplasm] + H2O [cytosol] -> ADP [cytosol] + Glycylproline [cytosol] + H+ [cytosol] + phosphate [cytosol]. Glycyl-L-proline transport via ABC system, periplasmatic, no gene assigned.
- Glycyl-L-tyrosine [extracellular space] <-> Glycyl-L-tyrosine [periplasm]. Glycyl-L-tyrosine diffusion extracellular to periplasm, no gene assigned.
- ATP [cytosol] + Glycyl-L-tyrosine [periplasm] + H2O [cytosol] -> ADP [cytosol] + Glycyl-L-tyrosine [cytosol] + H+ [cytosol] + phosphate [cytosol]. Glycyl-L-tyrosine transport via ABC system, periplasmatic, no gene assigned.
- Glycine [extracellular space] <-> Glycine [periplasm]. Glycine diffusion extracellular to periplasm, no gene assigned.
- Glycine [periplasm] + H+ [periplasm] <-> Glycine [cytosol] + H+ [cytosol]. Glycine Reversible Transport via Proton Symport, periplasmatic, no gene assigned.
- Guanosine [extracellular space] <-> Guanosine [periplasm]. Guanosine diffusion extracellular to periplasm, no gene assigned.
- Guanosine [periplasm] + H+ [periplasm] <-> Guanosine [cytosol] + H+ [cytosol]. Guanosine Transport in via Proton Symport Reversible, periplasmatic, no gene assigned.
- H2O [extracellular space] <-> H2O [periplasm]. Water diffusion extracellular to periplasm, no gene assigned.
- H2O [periplasm] <-> H2O [cytosol]. H2O Transport via Diffusion, periplasmatic, no gene assigned.
- Hexadecanoate (n-C16:0) [extracellular space] <-> Hexadecanoate (n-C16:0) [periplasm]. Hexadecanoate (n-C16:0) diffusion extracellular to periplasm, no gene assigned.
- H+ [periplasm] + Hexadecanoate (n-C16:0) [periplasm] -> H+ [cytosol] + Hexadecanoate (n-C16:0) [cytosol]. Hexadecanoate transport via proton symport, periplasmatic, no gene assigned.
- hexanesulfonate [extracellular space] <-> hexanesulfonate [periplasm]. hexanesulfonate diffusion extracellular to periplasm, no gene assigned.
- ATP [cytosol] + H2O [cytosol] + hexanesulfonate [periplasm] -> ADP [cytosol] + H+ [cytosol] + hexanesulfonate [cytosol] + phosphate [cytosol]. hexanesulfonate transport via ABC system, periplasmatic, no gene assigned.
- ATP [cytosol] + H2O [cytosol] + Hg2+ [cytosol] -> ADP [cytosol] + H+ [cytosol] + Hg2+ [periplasm] + phosphate [cytosol]. Mercury (Hg+2) ABC transporter, periplasmatic, no gene assigned.
- Hg2+ [extracellular space] <-> Hg2+ [periplasm]. Hg2+ diffusion extracellular to periplasm, no gene assigned.
- L-histidine [extracellular space] <-> L-histidine [periplasm]. L-histidine diffusion extracellular to periplasm, no gene assigned.
- ATP [cytosol] + H2O [cytosol] + L-histidine [periplasm] -> ADP [cytosol] + H+ [cytosol] + L-histidine [cytosol] + phosphate [cytosol]. L-histidine transport via ABC system, periplasmatic (EC 3.6.3.21), no gene assigned.
- Hypoxanthine [extracellular space] <-> Hypoxanthine [periplasm]. Hypoxanthine diffusion extracellular to periplasm, no gene assigned.
- Hypoxanthine [periplasm] -> Hypoxanthine [cytosol]. Hypoxanthine transport irreversible, periplasmatic, no gene assigned.
- H+ [extracellular space] <-> H+ [periplasm]. proton diffusion extracellular to periplasm, no gene assigned.
- L-isoleucine [extracellular space] <-> L-isoleucine [periplasm]. L-isoleucine diffusion extracellular to periplasm, no gene assigned.
- ATP [cytosol] + H2O [cytosol] + L-isoleucine [periplasm] -> ADP [cytosol] + H+ [cytosol] + L-isoleucine [cytosol] + phosphate [cytosol]. L-isoleucine transport via ABC system, periplasmatic, no gene assigned.
- H+ [periplasm] + L-isoleucine [periplasm] <-> H+ [cytosol] + L-isoleucine [cytosol]. L-isoleucine reversible transport via proton symport, periplasmatic, no gene assigned.
- Indole [extracellular space] <-> Indole [periplasm]. Indole diffusion extracellular to periplasm, no gene assigned.
- H+ [periplasm] + Indole [periplasm] <-> H+ [cytosol] + Indole [cytosol]. Indole transport via proton symport, reversible, periplasmatic, no gene assigned.
- Inosine [extracellular space] <-> Inosine [periplasm]. Inosine diffusion extracellular to periplasm, no gene assigned.
- H+ [periplasm] + Inosine [periplasm] <-> H+ [cytosol] + Inosine [cytosol]. Inosine Transport in via Proton Symport, Reversible, periplasmatic, no gene assigned.
- Isethionic acid [extracellular space] <-> Isethionic acid [periplasm]. Isethionic acid diffusion extracellular to periplasm, no gene assigned.
- ATP [cytosol] + H2O [cytosol] + Isethionic acid [periplasm] -> ADP [cytosol] + H+ [cytosol] + Isethionic acid [cytosol] + phosphate [cytosol]. isethionate transport via ABC system, periplasmatic, no gene assigned.
- potassium [extracellular space] <-> potassium [periplasm]. potassium diffusion extracellular to periplasm, no gene assigned.
- potassium [periplasm] <-> potassium [cytosol]. potassium transport via uniport reversible (facilitated diffusion), periplasmatic, no gene assigned.
- H+ [periplasm] + potassium [cytosol] -> H+ [cytosol] + potassium [periplasm]. potassium proton antiporter irreversible, periplasmatic, no gene assigned.
- D-lactate [extracellular space] <-> D-lactate [periplasm]. D-lactate diffusion extracellular to periplasm, no gene assigned.
- H+ [periplasm] + D-lactate [periplasm] <-> H+ [cytosol] + D-lactate [cytosol]. D-Lactate Transport via Proton Symport, periplasmatic, no gene assigned.
- L-lactate [extracellular space] <-> L-lactate [periplasm]. L-lactate diffusion extracellular to periplasm, no gene assigned.
- H+ [periplasm] + L-lactate [periplasm] <-> H+ [cytosol] + L-lactate [cytosol]. L-Lactate Reversible Transport via Proton Symport, periplasmatic, no gene assigned.
- Lactose [extracellular space] <-> Lactose [periplasm]. Lactose diffusion extracellular to periplasm, no gene assigned.
- H+ [periplasm] + Lactose [periplasm] <-> H+ [cytosol] + Lactose [cytosol]. Lactose transport via proton symport, periplasmatic, no gene assigned.
- L-cysteate(1-) [extracellular space] <-> L-cysteate(1-) [periplasm]. L-cysteate(1-) diffusion extracellular to periplasm, no gene assigned.
- L-cysteate(1-) [periplasm] + ATP [cytosol] + H2O [cytosol] -> L-cysteate(1-) [cytosol] + ADP [cytosol] + H+ [cytosol] + phosphate [cytosol]. L-cysteate transport via ABC system, periplasmatic, no gene assigned.
- L-leucine [extracellular space] <-> L-leucine [periplasm]. L-leucine diffusion extracellular to periplasm, no gene assigned.
- ATP [cytosol] + H2O [cytosol] + L-leucine [periplasm] -> ADP [cytosol] + H+ [cytosol] + L-leucine [cytosol] + phosphate [cytosol]. L-leucine transport via ABC system, periplasmatic, no gene assigned.
- H+ [periplasm] + L-leucine [periplasm] <-> H+ [cytosol] + L-leucine [cytosol]. L-leucine reversible transport via proton symport, periplasmatic, no gene assigned.
- L-lysine [extracellular space] <-> L-lysine [periplasm]. L-lysine diffusion extracellular to periplasm, no gene assigned.
- ATP [cytosol] + H2O [cytosol] + L-lysine [periplasm] -> ADP [cytosol] + H+ [cytosol] + L-lysine [cytosol] + phosphate [cytosol]. L-lysine transport via ABC system, periplasmatic (EC 3.6.3.21), no gene assigned.
- H+ [periplasm] + L-lysine [periplasm] <-> H+ [cytosol] + L-lysine [cytosol]. L-lysine reversible transport via proton symport, periplasmatic, no gene assigned.
- H+ [periplasm] + L-lysine [cytosol] -> H+ [cytosol] + L-lysine [periplasm]. L-lysine transport out via proton antiport (cytoplasm to extracellular), periplasmatic, no gene assigned.
- Maltohexaose [extracellular space] <-> Maltohexaose [periplasm]. Maltohexaose diffusion extracellular to periplasm, no gene assigned.
- ATP [cytosol] + H2O [cytosol] + Maltohexaose [periplasm] -> ADP [cytosol] + H+ [cytosol] + Maltohexaose [cytosol] + phosphate [cytosol]. maltohexaose transport via ABC system, periplasmatic, no gene assigned.
- maltotriose [extracellular space] <-> maltotriose [periplasm]. maltotriose diffusion extracellular to periplasm, no gene assigned.
- ATP [cytosol] + H2O [cytosol] + maltotriose [periplasm] -> ADP [cytosol] + H+ [cytosol] + maltotriose [cytosol] + phosphate [cytosol]. Maltotriose transport via ABC system, periplasmatic (EC 3.6.3), no gene assigned.
- Maltose [extracellular space] <-> Maltose [periplasm]. Maltose diffusion extracellular to periplasm, no gene assigned.
- ATP [cytosol] + H2O [cytosol] + Maltose [periplasm] -> ADP [cytosol] + H+ [cytosol] + Maltose [cytosol] + phosphate [cytosol]. maltose transport via ABC system, periplasmatic (EC 3.6.3.19), no gene assigned.
- Maltose [periplasm] + Phosphoenolpyruvate [cytosol] -> Maltose 6-phosphate [cytosol] + Pyruvate [cytosol]. maltose transport via PEP:Pyr PTS, periplasmatic, no gene assigned.
- L-malate [extracellular space] <-> L-malate [periplasm]. (S)-malate(2-) diffusion extracellular to periplasm, no gene assigned.
- L-malate [periplasm] + Sodium [periplasm] <-> L-malate [cytosol] + Sodium [cytosol]. na1[c]/malate symporter, periplasmatic, no gene assigned.
- H+ [periplasm] + L-malate [periplasm] <-> H+ [cytosol] + L-malate [cytosol]. L-malate reversible transport via proton symport, periplasmatic, no gene assigned.
- 2 H+ [periplasm] + L-malate [periplasm] -> 2 H+ [cytosol] + L-malate [cytosol]. Malate transport via proton symport (2 H), periplasmatic, no gene assigned.
- D-Mannose 6-phosphate [extracellular space] <-> D-Mannose 6-phosphate [periplasm]. D-Mannose 6-phosphate diffusion extracellular to periplasm, no gene assigned.
- D-Mannose 6-phosphate [periplasm] + 2 phosphate [cytosol] -> D-Mannose 6-phosphate [cytosol] + 2 phosphate [periplasm]. Mannose-6-phosphate transport via phosphate antiport, periplasmatic, no gene assigned.
- mannotriose (beta-1,4) [extracellular space] <-> mannotriose (beta-1,4) [periplasm]. mannotriose (beta-1,4) diffusion extracellular to periplasm, no gene assigned.
- ATP [cytosol] + H2O [cytosol] + mannotriose (beta-1,4) [periplasm] -> ADP [cytosol] + H+ [cytosol] + mannotriose (beta-1,4) [cytosol] + phosphate [cytosol]. mannotriose transport via ABC transporter, periplasmatic, no gene assigned.
- D-Mannose [extracellular space] <-> D-Mannose [periplasm]. D-Mannose diffusion extracellular to periplasm, no gene assigned.
- ATP [cytosol] + H2O [cytosol] + D-Mannose [periplasm] -> ADP [cytosol] + H+ [cytosol] + D-Mannose [cytosol] + phosphate [cytosol]. mannose transport via ABC transporter, periplasmatic, no gene assigned.
- D-Mannose [periplasm] + Phosphoenolpyruvate [cytosol] -> D-Mannose 6-phosphate [cytosol] + Pyruvate [cytosol]. D-mannose transport via PEP:Pyr PTS, periplasmatic, no gene assigned.
- Melibiose [extracellular space] <-> Melibiose [periplasm]. Melibiose diffusion extracellular to periplasm, no gene assigned.
- H+ [periplasm] + Melibiose [periplasm] <-> H+ [cytosol] + Melibiose [cytosol]. Melibiose transport in via symport, reversible, periplasmatic, no gene assigned.
- L-methionyl-L-alanine [extracellular space] <-> L-methionyl-L-alanine [periplasm]. L-methionyl-L-alanine diffusion extracellular to periplasm, no gene assigned.
- ATP [cytosol] + H2O [cytosol] + L-methionyl-L-alanine [periplasm] -> ADP [cytosol] + H+ [cytosol] + L-methionyl-L-alanine [cytosol] + phosphate [cytosol]. L-methionyl-L-alanine transport via ABC system, periplasmatic, no gene assigned.
- L-methionine-R-sulfoxide [extracellular space] <-> L-methionine-R-sulfoxide [periplasm]. L-methionine-R-sulfoxide diffusion extracellular to periplasm, no gene assigned.
- ATP [cytosol] + H2O [cytosol] + L-methionine-R-sulfoxide [periplasm] -> ADP [cytosol] + H+ [cytosol] + L-methionine-R-sulfoxide [cytosol] + phosphate [cytosol]. L-methionine R-oxide transport via ABC system, periplasmatic, no gene assigned.
- L-Methionine Sulfoxide [extracellular space] <-> L-Methionine Sulfoxide [periplasm]. L-Methionine Sulfoxide diffusion extracellular to periplasm, no gene assigned.
- ATP [cytosol] + H2O [cytosol] + L-Methionine Sulfoxide [periplasm] -> ADP [cytosol] + H+ [cytosol] + L-Methionine Sulfoxide [cytosol] + phosphate [cytosol]. L-methionine S-oxide transport via ABC system, periplasmatic, no gene assigned.
- D-Methionine [extracellular space] <-> D-Methionine [periplasm]. D-Methionine diffusion extracellular to periplasm, no gene assigned.
- ATP [cytosol] + H2O [cytosol] + D-Methionine [periplasm] -> ADP [cytosol] + H+ [cytosol] + D-Methionine [cytosol] + phosphate [cytosol]. D-methionine transport via ABC system, periplasmatic, no gene assigned.
- L-methionine [extracellular space] <-> L-methionine [periplasm]. L-methionine diffusion extracellular to periplasm, no gene assigned.
- ATP [cytosol] + H2O [cytosol] + L-methionine [periplasm] -> ADP [cytosol] + H+ [cytosol] + L-methionine [cytosol] + phosphate [cytosol]. L-methionine transport via ABC system, periplasmatic, no gene assigned.
- magnesium [extracellular space] <-> magnesium [periplasm]. magnesium diffusion extracellular to periplasm, no gene assigned.
- ATP [cytosol] + H2O [cytosol] + magnesium [periplasm] -> ADP [cytosol] + H+ [cytosol] + magnesium [cytosol] + phosphate [cytosol]. magnesium transport via ABC system, periplasmatic, no gene assigned.
- magnesium [cytosol] <-> magnesium [periplasm]. magnesium transport in/out via permease (no H+), periplasmatic, no gene assigned.
- Mn2+ [extracellular space] <-> Mn2+ [periplasm]. Mn2+ diffusion extracellular to periplasm, no gene assigned.
- ATP [cytosol] + H2O [cytosol] + Mn2+ [periplasm] -> ADP [cytosol] + H+ [cytosol] + Mn2+ [cytosol] + phosphate [cytosol]. manganese transport via ABC system, periplasmatic, no gene assigned.
- H+ [periplasm] + Mn2+ [periplasm] -> H+ [cytosol] + Mn2+ [cytosol]. manganese transport in via proton symport, periplasmatic, no gene assigned.
- D-Mannitol [extracellular space] <-> D-Mannitol [periplasm]. D-Mannitol diffusion extracellular to periplasm, no gene assigned.
- D-Mannitol [periplasm] + Phosphoenolpyruvate [cytosol] -> D-Mannitol 1-phosphate [cytosol] + Pyruvate [cytosol]. mannitol transport via PEP:Pyr PTS, periplasmatic, no gene assigned.
- 3-(n-Morpholino)Propanesulfonic Acid [extracellular space] <-> 3-(n-Morpholino)Propanesulfonic Acid [periplasm]. 3-(n-Morpholino)Propanesulfonic Acid diffusion extracellular to periplasm, no gene assigned.
- ATP [cytosol] + H2O [cytosol] + 3-(n-Morpholino)Propanesulfonic Acid [periplasm] -> ADP [cytosol] + H+ [cytosol] + 3-(n-Morpholino)Propanesulfonic Acid [cytosol] + phosphate [cytosol]. MOPS transport via ABC system, periplasmatic, no gene assigned.
- Menaquinone 8 [extracellular space] <-> Menaquinone 8 [periplasm]. Menaquinone 8 diffusion extracellular to periplasm, no gene assigned.
- methanesulfonate [extracellular space] <-> methanesulfonate [periplasm]. methanesulfonate diffusion extracellular to periplasm, no gene assigned.
- ATP [cytosol] + H2O [cytosol] + methanesulfonate [periplasm] -> ADP [cytosol] + H+ [cytosol] + methanesulfonate [cytosol] + phosphate [cytosol]. methanesulfonate transport via ABC system (periplasm), periplasmatic, no gene assigned.
- Sodium [extracellular space] <-> Sodium [periplasm]. Sodium diffusion extracellular to periplasm, no gene assigned.
- H+ [periplasm] + Sodium [cytosol] -> H+ [cytosol] + Sodium [periplasm]. sodium transport out via proton antiport, periplasmatic, no gene assigned.
- Ammonium [periplasm] <-> Ammonium [cytosol]. Transport of Ammonium ion, periplasmatic, no gene assigned.
- Ammonium [extracellular space] <-> Ammonium [periplasm]. Ammonium diffusion extracellular to periplasm, no gene assigned.
- nickel [extracellular space] <-> nickel [periplasm]. nickel diffusion extracellular to periplasm, no gene assigned.
- ATP [cytosol] + H2O [cytosol] + nickel [periplasm] -> ADP [cytosol] + H+ [cytosol] + nickel [cytosol] + phosphate [cytosol]. nickel transport via ABC system, periplasmatic, no gene assigned.
- NMN [extracellular space] <-> NMN [periplasm]. NMN diffusion extracellular to periplasm, no gene assigned.
- NMN [periplasm] -> NMN [cytosol]. NMN permease, periplasmatic, no gene assigned.
- O2 [periplasm] -> O2 [cytosol]. O2 transport in via diffusion, periplasmatic, no gene assigned.
- O2 [extracellular space] <-> O2 [periplasm]. O2 diffusion extracellular to periplasm, no gene assigned.
- octadecanoate (n-C18:0) [extracellular space] <-> octadecanoate (n-C18:0) [periplasm]. octadecanoate (n-C18:0) diffusion extracellular to periplasm, no gene assigned.
- H+ [periplasm] + octadecanoate (n-C18:0) [periplasm] -> H+ [cytosol] + octadecanoate (n-C18:0) [cytosol]. Octadecanoate transport via proton symport, periplasmatic, no gene assigned.
- Lead [extracellular space] <-> Lead [periplasm]. Lead diffusion extracellular to periplasm, no gene assigned.
- ATP [cytosol] + H2O [cytosol] + Lead [cytosol] -> ADP [cytosol] + H+ [cytosol] + Lead [periplasm] + phosphate [cytosol]. Lead (Pb+2) ABC transporter, periplasmatic, no gene assigned.
- Protoheme [extracellular space] <-> Protoheme [periplasm]. Protoheme diffusion extracellular to periplasm, no gene assigned.
- ATP [cytosol] + H2O [cytosol] + Protoheme [periplasm] -> ADP [cytosol] + H+ [cytosol] + Protoheme [cytosol] + phosphate [cytosol]. Heme transport via ABC system, periplasmatic, no gene assigned.
- L-phenylalanine [extracellular space] <-> L-phenylalanine [periplasm]. L-phenylalanine diffusion extracellular to periplasm, no gene assigned.
- H+ [periplasm] + L-phenylalanine [periplasm] <-> H+ [cytosol] + L-phenylalanine [cytosol]. L-phenylalanine reversible transport via proton symport, periplasmatic, no gene assigned.
- ATP [cytosol] + H2O [cytosol] + phosphate [periplasm] -> ADP [cytosol] + H+ [cytosol] + 2 phosphate [cytosol]. phosphate transport via ABC system, periplasmatic, no gene assigned.
- H+ [periplasm] + phosphate [periplasm] -> H+ [cytosol] + phosphate [cytosol]. PIt6b irreversible, periplasmatic, no gene assigned.
- 3 Sodium [periplasm] + phosphate [periplasm] -> 3 Sodium [cytosol] + phosphate [cytosol]. PIt7ir, periplasmatic, no gene assigned.
- phosphate [extracellular space] <-> phosphate [periplasm]. hydrogenphosphate diffusion extracellular to periplasm, no gene assigned.
- (R)-Pantothenate [extracellular space] <-> (R)-Pantothenate [periplasm]. (R)-Pantothenate diffusion extracellular to periplasm, no gene assigned.
- Sodium [periplasm] + (R)-Pantothenate [periplasm] -> Sodium [cytosol] + (R)-Pantothenate [cytosol]. Pantothenate sodium symporter, periplasmatic, no gene assigned.
- H+ [cytosol] + Diphosphate [cytosol] -> H+ [periplasm] + Diphosphate [periplasm]. Diphosphate export via proton symport, periplasmatic, no gene assigned.
- Diphosphate [extracellular space] <-> Diphosphate [periplasm]. Diphosphate diffusion extracellular to periplasm, no gene assigned.
- Phenylpropanoate [extracellular space] <-> Phenylpropanoate [periplasm]. Phenylpropanoate diffusion extracellular to periplasm, no gene assigned.
- H+ [periplasm] + Phenylpropanoate [periplasm] <-> H+ [cytosol] + Phenylpropanoate [cytosol]. 3-phenylpropionate transport via proton symport, reversible, periplasmatic, no gene assigned.
- L-proline [extracellular space] <-> L-proline [periplasm]. L-proline diffusion extracellular to periplasm, no gene assigned.
- L-proline [periplasm] <-> L-proline [cytosol]. Transport of Proline via Pat4, periplasmatic, no gene assigned.
- ATP [cytosol] + H2O [cytosol] + L-proline [periplasm] -> ADP [cytosol] + H+ [cytosol] + phosphate [cytosol] + L-proline [cytosol]. L-proline transport via ABC system, periplasmatic, no gene assigned.
- H+ [periplasm] + L-proline [periplasm] -> H+ [cytosol] + L-proline [cytosol]. L proline transport in via proton symport, periplasmatic, no gene assigned.
- Sodium [periplasm] + L-proline [periplasm] -> Sodium [cytosol] + L-proline [cytosol]. Na+/Proline-L Symporter, periplasmatic, no gene assigned.
- Putrescine [extracellular space] <-> Putrescine [periplasm]. Putrescine diffusion extracellular to periplasm, no gene assigned.
- ATP [cytosol] + H2O [cytosol] + Putrescine [periplasm] -> ADP [cytosol] + H+ [cytosol] + phosphate [cytosol] + Putrescine [cytosol]. Putrescine-ABC transport, periplasmatic (EC 3.6.3.31), no gene assigned.
- Pyruvate [extracellular space] <-> Pyruvate [periplasm]. pyruvate diffusion extracellular to periplasm, no gene assigned.
- Ubiquinone-8 [extracellular space] <-> Ubiquinone-8 [periplasm]. Ubiquinone-8 diffusion extracellular to periplasm, no gene assigned.
- D-ribose [extracellular space] <-> D-ribose [periplasm]. D-ribose diffusion extracellular to periplasm, no gene assigned.
- ATP [cytosol] + H2O [cytosol] + D-ribose [periplasm] -> ADP [cytosol] + H+ [cytosol] + phosphate [cytosol] + D-ribose [cytosol]. D-ribose transport via ABC system, periplasmatic (EC 3.6.3.17), no gene assigned.
- ATP [cytosol] + H2O [cytosol] + D-ribose [cytosol] -> ADP [cytosol] + H+ [cytosol] + phosphate [cytosol] + D-ribose [periplasm]. D-ribose transport out via ABC system, periplasmatic, no gene assigned.
- L-Rhamnose [extracellular space] <-> L-Rhamnose [periplasm]. L-Rhamnose diffusion extracellular to periplasm, no gene assigned.
- H+ [periplasm] + L-Rhamnose [periplasm] <-> H+ [cytosol] + L-Rhamnose [cytosol]. L-rhamnose transport via proton symport, periplasmatic, no gene assigned.
- Salicin [extracellular space] <-> Salicin [periplasm]. Salicin diffusion extracellular to periplasm, no gene assigned.
- Phosphoenolpyruvate [cytosol] + Salicin [periplasm] -> Pyruvate [cytosol] + Salicin 6-phosphate [cytosol]. salicin transport via PEP:Pyr PTS, periplasmatic, no gene assigned.
- D-glucitol [extracellular space] <-> D-glucitol [periplasm]. D-glucitol diffusion extracellular to periplasm, no gene assigned.
- Phosphoenolpyruvate [cytosol] + D-glucitol [periplasm] -> Pyruvate [cytosol] + D-Sorbitol 6-phosphate [cytosol]. D sorbitol transport via PEPPyr PTS, periplasmatic, no gene assigned.
- D-serine [extracellular space] <-> D-serine [periplasm]. D-serine diffusion extracellular to periplasm, no gene assigned.
- H+ [periplasm] + D-serine [periplasm] <-> H+ [cytosol] + D-serine [cytosol]. d_Serine transport via proton symport, periplasmatic, no gene assigned.
- L-serine [extracellular space] <-> L-serine [periplasm]. L-serine diffusion extracellular to periplasm, no gene assigned.
- H+ [periplasm] + L-serine [periplasm] <-> H+ [cytosol] + L-serine [cytosol]. L-serine reversible transport via proton symport, periplasmatic, no gene assigned.
- Siroheme [extracellular space] <-> Siroheme [periplasm]. Siroheme diffusion extracellular to periplasm, no gene assigned.
- ATP [cytosol] + H2O [cytosol] + Siroheme [periplasm] -> ADP [cytosol] + H+ [cytosol] + phosphate [cytosol] + Siroheme [cytosol]. Siroheme transport via ABC system, periplasmatic, no gene assigned.
- sulfate [extracellular space] <-> sulfate [periplasm]. sulfate diffusion extracellular to periplasm, no gene assigned.
- H+ [periplasm] + sulfate [periplasm] <-> H+ [cytosol] + sulfate [cytosol]. sulfate transport in via proton symport, periplasmatic, no gene assigned.
- ATP [cytosol] + H2O [cytosol] + sulfate [periplasm] -> ADP [cytosol] + H+ [cytosol] + phosphate [cytosol] + sulfate [cytosol]. sulfate transport via ABC system, periplasmatic (EC 3.6.3.25), no gene assigned.
- Spermidine [extracellular space] <-> Spermidine [periplasm]. Spermidine diffusion extracellular to periplasm, no gene assigned.
- ATP [cytosol] + H2O [cytosol] + Spermidine [periplasm] -> ADP [cytosol] + H+ [cytosol] + phosphate [cytosol] + Spermidine [cytosol]. spermidine transport via ABC system, periplasmatic (EC 3.6.3.31), no gene assigned.
- Stachyose [extracellular space] <-> Stachyose [periplasm]. Stachyose diffusion extracellular to periplasm, no gene assigned.
- ATP [cytosol] + H2O [cytosol] + Stachyose [periplasm] -> ADP [cytosol] + H+ [cytosol] + phosphate [cytosol] + Stachyose [cytosol]. stachyose transport via ABC system (import), periplasmatic, no gene assigned.
- Sucrose [extracellular space] <-> Sucrose [periplasm]. Sucrose diffusion extracellular to periplasm, no gene assigned.
- Phosphoenolpyruvate [cytosol] + Sucrose [periplasm] -> Pyruvate [cytosol] + Sucrose 6-phosphate [cytosol]. sucrose transport via PEP:Pyr PTS, periplasmatic, no gene assigned.
- sulfoacetate [extracellular space] <-> sulfoacetate [periplasm]. sulfoacetate diffusion extracellular to periplasm, no gene assigned.
- ATP [cytosol] + H2O [cytosol] + sulfoacetate [periplasm] -> ADP [cytosol] + H+ [cytosol] + phosphate [cytosol] + sulfoacetate [cytosol]. sulfoacetate transport via ABC system, periplasmatic, no gene assigned.
- Taurine [extracellular space] <-> Taurine [periplasm]. Taurine diffusion extracellular to periplasm, no gene assigned.
- ATP [cytosol] + H2O [cytosol] + Taurine [periplasm] -> ADP [cytosol] + H+ [cytosol] + phosphate [cytosol] + Taurine [cytosol]. taurine transport via ABC system, periplasmatic (EC 3.6.3.36), no gene assigned.
- Thiamin [extracellular space] <-> Thiamin [periplasm]. Thiamin diffusion extracellular to periplasm, no gene assigned.
- ATP [cytosol] + H2O [cytosol] + Thiamin [periplasm] -> ADP [cytosol] + H+ [cytosol] + phosphate [cytosol] + Thiamin [cytosol]. thiamine transport via ABC system, periplasmatic, no gene assigned.
- L-threonine [extracellular space] <-> L-threonine [periplasm]. L-threonine diffusion extracellular to periplasm, no gene assigned.
- H+ [periplasm] + L-threonine [periplasm] <-> H+ [cytosol] + L-threonine [cytosol]. L-threonine reversible transport via proton symport, periplasmatic, no gene assigned.
- Thymidine [extracellular space] <-> Thymidine [periplasm]. Thymidine diffusion extracellular to periplasm, no gene assigned.
- H+ [periplasm] + Thymidine [periplasm] <-> H+ [cytosol] + Thymidine [cytosol]. Thymidine Transport in via Proton Symport Reversible, periplasmatic, no gene assigned.
- Trimethylamine N-oxide [extracellular space] <-> Trimethylamine N-oxide [periplasm]. Trimethylamine N-oxide diffusion extracellular to periplasm, no gene assigned.
- trimethylamine [extracellular space] <-> trimethylamine [periplasm]. trimethylamine diffusion extracellular to periplasm, no gene assigned.
- Trehalose [extracellular space] <-> Trehalose [periplasm]. Trehalose diffusion extracellular to periplasm, no gene assigned.
- Phosphoenolpyruvate [cytosol] + Trehalose [periplasm] -> Pyruvate [cytosol] + alpha,alpha-Trehalose 6-phosphate [cytosol]. trehalose transport via PEP:Pyr PTS, periplasmatic (EC 2.7.1.69), no gene assigned.
- L-tryptophan [extracellular space] <-> L-tryptophan [periplasm]. L-tryptophan diffusion extracellular to periplasm, no gene assigned.
- H+ [periplasm] + L-tryptophan [periplasm] <-> H+ [cytosol] + L-tryptophan [cytosol]. L-tryptophan reversible transport via proton symport, periplasmatic, no gene assigned.
- thiosulfate(2-) [extracellular space] <-> thiosulfate(2-) [periplasm]. thiosulfate(2-) diffusion extracellular to periplasm, no gene assigned.
- ATP [cytosol] + H2O [cytosol] + thiosulfate(2-) [periplasm] -> ADP [cytosol] + H+ [cytosol] + phosphate [cytosol] + thiosulfate(2-) [cytosol]. thiosulfate transport via ABC system, periplasmatic (EC 3.6.3.25), no gene assigned.
- tetradecanoate (n-C14:0) [extracellular space] <-> tetradecanoate (n-C14:0) [periplasm]. tetradecanoate (n-C14:0) diffusion extracellular to periplasm, no gene assigned.
- H+ [periplasm] + tetradecanoate (n-C14:0) [periplasm] -> H+ [cytosol] + tetradecanoate (n-C14:0) [cytosol]. Tetradecanoate transport via proton symport, periplasmatic, no gene assigned.
- L-tyrosine [extracellular space] <-> L-tyrosine [periplasm]. L-tyrosine diffusion extracellular to periplasm, no gene assigned.
- H+ [periplasm] + L-tyrosine [periplasm] <-> H+ [cytosol] + L-tyrosine [cytosol]. L-tyrosine reversible transport via proton symport, periplasmatic, no gene assigned.
- uracil [extracellular space] <-> uracil [periplasm]. uracil diffusion extracellular to periplasm, no gene assigned.
- H+ [periplasm] + uracil [periplasm] -> H+ [cytosol] + uracil [cytosol]. uracil transport in via proton symport, periplasmatic, no gene assigned.
- Uridine [extracellular space] <-> Uridine [periplasm]. Uridine diffusion extracellular to periplasm, no gene assigned.
- H+ [periplasm] + Uridine [periplasm] <-> H+ [cytosol] + Uridine [cytosol]. Uridine Transport in via Proton Symport Reversible, periplasmatic, no gene assigned.
- L-valine [extracellular space] <-> L-valine [periplasm]. L-valine diffusion extracellular to periplasm, no gene assigned.
- ATP [cytosol] + H2O [cytosol] + L-valine [periplasm] -> ADP [cytosol] + H+ [cytosol] + phosphate [cytosol] + L-valine [cytosol]. L-valine transport via ABC system, periplasmatic, no gene assigned.
- H+ [periplasm] + L-valine [periplasm] <-> H+ [cytosol] + L-valine [cytosol]. L-valine reversible transport via proton symport, periplasmatic, no gene assigned.
- Xanthine [extracellular space] <-> Xanthine [periplasm]. Xanthine diffusion extracellular to periplasm, no gene assigned.
- H+ [periplasm] + Xanthine [periplasm] -> H+ [cytosol] + Xanthine [cytosol]. xanthine transport in via proton symport, periplasmatic, no gene assigned.
- xanthosine [extracellular space] <-> xanthosine [periplasm]. xanthosine diffusion extracellular to periplasm, no gene assigned.
- H+ [periplasm] + xanthosine [periplasm] <-> H+ [cytosol] + xanthosine [cytosol]. Xanthosine transport via proton symport (periplasm), periplasmatic, no gene assigned.
- aldehydo-D-xylose [extracellular space] <-> aldehydo-D-xylose [periplasm]. aldehydo-D-xylose diffusion extracellular to periplasm, no gene assigned.
- ATP [cytosol] + H2O [cytosol] + aldehydo-D-xylose [periplasm] -> ADP [cytosol] + H+ [cytosol] + phosphate [cytosol] + aldehydo-D-xylose [cytosol]. D-xylose transport via ABC system, periplasmatic, no gene assigned.
- aldehydo-D-xylose [periplasm] <-> aldehydo-D-xylose [cytosol]. D-Xylose Reversible Transport, periplasmatic, no gene assigned.
- Zinc [extracellular space] <-> Zinc [periplasm]. Zinc diffusion extracellular to periplasm, no gene assigned.
- ATP [cytosol] + H2O [cytosol] + Zinc [periplasm] -> ADP [cytosol] + H+ [cytosol] + phosphate [cytosol] + Zinc [cytosol]. zinc transport via ABC system, periplasmatic (EC 3.6.3.5), no gene assigned.